One subsystem of Skeletal Muscle ['T1(81365)'] (ACabbia/tissueModels-distance), a genome-scale metabolic model of an organism or community that the file does not name: 17 reactions and 12 genes.
The model file names no subsystems; reactions are grouped by the subsystem or pathway that their identifiers have in BiGG, VMH, KEGG or MetaCyc, so a group may be only a fragment of its pathway.

1. 3-sulfino-alanine transaminase (irreversible), EC 2.6.1.1
   3-sulfino-L-alanine(1-) + 2-oxoglutarate(2-) + H+ => 3-sulfinylpyruvic acid + L-glutamate(1-)  (cytoplasm)
   Genes: HGNC:4432

2. 3-sulfinopyruvate hydrolase (spotaneous reaction), EC 3.13.1
   3-sulfinylpyruvic acid + H2O => H+ + pyruvate + hydrogensulfite  (cytoplasm)

3. 3-Mercaptopyruvate:cyanide sulfurtransferase Cysteine metabolism EC:2.8.1.2
   H+ + 3-mercaptopyruvate + hydrogensulfite => hydroxidodioxidosulfidosulfate(1-) + pyruvate  (cytoplasm)
   Genes: HGNC:12388 or HGNC:7223

4. sulfite oxidase, EC 1.8.2.1
   2 ferricytochrome c [mitochondrion] + H2O [cytoplasm] + hydrogensulfite [cytoplasm] => 2 ferrocytochrome c [mitochondrion] + 2 H+ [cytoplasm] + sulfate [cytoplasm]
   Genes: HGNC:11460

5. cysteine transaminase, EC 2.6.1.1, 2.6.1.3
   2-oxoglutarate(2-) + L-cysteine <=> L-glutamate(1-) + 3-mercaptopyruvate  (cytoplasm)
   Genes: HGNC:4432

6. L-Cysteate:2-oxoglutarate aminotransferase, EC 2.6.1.1
   L-cysteate(1-) + 2-oxoglutarate(2-) <=> 3-sulfonatopyruvate(2-) + L-glutamate(1-)  (cytoplasm)
   Genes: HGNC:4432

7. L-sulfolactate dehydrogenase (NAD+), EC 1.1.1.310
   NAD(1-) + (S)-3-sulfonatolactate(2-) <=> 3-sulfonatopyruvate(2-) + H+ + NADH(2-)  (cytoplasm)
   Genes: HGNC:17836 or HGNC:6970

8. 3-mercaptopyruvate sulfurtransferase, EC 2.8.1.2
   hydrogen cyanide + 3-mercaptopyruvate => H+ + pyruvate + thiocyanate  (cytoplasm)
   Genes: HGNC:7223

9. 3-sulfino-alanine transaminase (irreversible), mitochondrial, EC 2.6.1.1
   3-sulfino-L-alanine(1-) + 2-oxoglutarate(2-) + H+ => 3-sulfinylpyruvic acid + L-glutamate(1-)  (mitochondrion)
   Genes: HGNC:4433

10. 3-sulfinopyruvate hydrolase (spotaneous reaction), mitochondrial, EC 3.13.1
   3-sulfinylpyruvic acid + H2O => H+ + pyruvate + hydrogensulfite  (mitochondrion)

11. cysteine transaminase (mitochondrial), EC 2.6.1.1, 2.6.1.3
   2-oxoglutarate(2-) + L-cysteine <=> L-glutamate(1-) + 3-mercaptopyruvate  (mitochondrion)
   Genes: HGNC:4433

12. L-Cysteate:2-oxoglutarate aminotransferase, mitochondrial, EC 2.6.1.1
   L-cysteate(1-) + 2-oxoglutarate(2-) <=> 3-sulfonatopyruvate(2-) + L-glutamate(1-)  (mitochondrion)
   Genes: HGNC:4433

13. L-sulfolactate dehydrogenase (NAD+), mitochondrial, EC 1.1.1.310
   NAD(1-) + (S)-3-sulfonatolactate(2-) <=> 3-sulfonatopyruvate(2-) + H+ + NADH(2-)  (mitochondrion)
   Genes: HGNC:6971

14. adenylyl-sulfate kinase, EC 2.7.1.25
   5'-adenylyl sulfate(2-) + ATP(4-) => ADP(3-) + H+ + 3'-phosphonato-5'-adenylyl sulfate(4-)  (cytoplasm)
   Genes: HGNC:8603 or HGNC:8604

15. alanyl aminopeptidase (cys-gly), EC 3.4.11.1, 3.4.11.2, 3.4.11.23
   L-cysteinylglycine + H2O => L-cysteine + glycine  (cytoplasm)
   Genes: HGNC:500

16. 3,5-bisphosphate nucleotidase, EC 3.1.3.7, 3.1.3.97
   H2O + adenosine 3',5'-bismonophosphate(4-) => AMP(2-) + phosphate  (cytoplasm)
   Genes: HGNC:1096

17. L-sulfolactate transport (cytosol to extracellular)
   (S)-3-sulfonatolactate(2-) [cytoplasm] => (S)-3-sulfonatolactate(2-) [extracellular space]

Genes: HGNC:4432, HGNC:4433, HGNC:8603, HGNC:8604, HGNC:500, HGNC:1096, HGNC:7223, HGNC:17836, HGNC:6970, HGNC:6971, HGNC:12388, HGNC:11460

Subsystem: Cysteine Metabolism